Cardiolipin Biosynthesis CL(10:0/12:0/a-15:0/i-19:0) (SMP0598555)

Organism: Rattus norvegicus
Category: Metabolite Pathway / Metabolic
Propagated by homology from SMP0176721

Description
Cardiolipin (CL) is an important component of the inner mitochondrial membrane where it constitutes about 20% of the total lipid composition. It is essential for the optimal function of numerous enzymes that are involved in mitochondrial energy metabolism (Wikipedia). Cardiolipin biosynthesis occurs mainly in the mitochondria, but there also exists an alternative synthesis route for CDP-diacylglycerol that takes place in the endoplasmic reticulum. This second route may supplement this pathway. All membrane-localized enzymes are coloured dark green in the image. First, dihydroxyacetone phosphate (or glycerone phosphate) from glycolysis is used by the cytosolic enzyme glycerol-3-phosphate dehydrogenase [NAD(+)] to synthesize sn-glycerol 3-phosphate. Second, the mitochondrial outer membrane enzyme glycerol-3-phosphate acyltransferase esterifies an acyl-group to the sn-1 position of sn-glycerol 3-phosphate to form 1-acyl-sn-glycerol 3-phosphate (lysophosphatidic acid or LPA). Third, the enzyme 1-acyl-sn-glycerol-3-phosphate acyltransferase converts LPA into phosphatidic acid (PA or 1,2-diacyl-sn-glycerol 3-phosphate) by esterifying an acyl-group to the sn-2 position of the glycerol backbone. PA is then transferred to the inner mitochondrial membrane to continue cardiolipin synthesis. Fourth, magnesium-dependent phosphatidate cytidylyltransferase catalyzes the conversion of PA into CDP-diacylglycerol. Fifth, CDP-diacylglycerol--glycerol-3-phosphate 3-phosphatidyltransferase synthesizes phosphatidylglycerophosphate (PGP). Sixth, phosphatidylglycerophosphatase and protein-tyrosine phosphatase dephosphorylates PGP to form phosphatidylglycerol (PG). Last, cardiolipin synthase catalyzes the synthesis of cardiolipin by transferring a phosphatidyl group from a second CDP-diacylglycerol to PG. It requires a divalent metal cation cofactor.

References
PMID 15057822, PMID 22673903, PMID 15489334, PMID 15632090